Sulfur metabolism in Candidatus Gastranaerophilales sp1 (metagenomic species pangenome msp_0455)
Subsystem of Gut microbiome atlas model msp_0455, a genome-scale metabolic model of Candidatus Gastranaerophilales sp1 (metagenomic species pangenome msp_0455). It holds 4 reactions.
The model file names no subsystems; reactions are grouped by the subsystem or pathway that their identifiers have in BiGG, VMH, KEGG or MetaCyc, so a group may be only a fragment of its pathway.

- H2O + 3-phosphoadenylylsulfate => Phosphate + H+ + APS in the cytosol. 3'-Phospho-5'-adenylyl sulfate 3'(2')-phosphohydrolase (EC 3.1.3.7), no gene assigned.
- H2O + O2 + S => H+ + Sulfite in the cytosol. Sulfur:oxygen oxidoreductase (EC 1.13.11.18), no gene assigned.
- H2O + Sulfite + 2 Cytochrome c3+ => Sulfate + 3 H+ + 2 Cytochrome c2+ in the cytosol. Sulfite:ferricytochrome-c oxidoreductase (EC 1.8.2.1), no gene assigned.
- 3-phosphoadenylylsulfate + trdrd => Adenosine 3-5-bisphosphate + Sulfite + trdox in the cytosol. adenosine 3',5'-bisphosphate,sulfite:oxidized-thioredoxin oxidoreductase (EC 1.8.4.8), no gene assigned.